A KEGG organism pathway
Organism: Corynebacterium urealyticum DSM 7109 (Prokaryotes > Bacteria > Actinomycetota > Corynebacterium)
The steps and any description are KEGG's general ones. This genome's genes are matched to them by orthology.

Reaction sequence 1 (genes listed for only part of it):
Step 1: D-Glyceraldehyde 3-phosphate + Pyruvate <=> 1-Deoxy-D-xylulose 5-phosphate. Pyruvate + D-Glyceraldehyde 3-phosphate <=> 1-Deoxy-D-xylulose 5-phosphate + CO2 (R05636, EC 2.2.1.7). Catalysed by 1-deoxy-D-xylulose-5-phosphate synthase: cu0909.
Step 2: 1-Deoxy-D-xylulose 5-phosphate => 2-C-Methyl-D-erythritol 4-phosphate. 2-C-Methyl-D-erythritol 4-phosphate + NADP+ <=> 1-Deoxy-D-xylulose 5-phosphate + NADPH + H+ (R05688, EC 1.1.1.267). Catalysed by 1-deoxy-D-xylulose-5-phosphate reductoisomerase: cu0831.
Step 3: 2-C-Methyl-D-erythritol 4-phosphate => 4-(Cytidine 5'-diphospho)-2-C-methyl-D-erythritol. 2-C-Methyl-D-erythritol 4-phosphate + CTP <=> 4-(Cytidine 5'-diphospho)-2-C-methyl-D-erythritol + Diphosphate (R05633, EC 2.7.7.60). Catalysed by 2-C-methyl-D-erythritol 4-phosphate cytidylyltransferase: cu1675.
Step 4: 4-(Cytidine 5'-diphospho)-2-C-methyl-D-erythritol => 2-Phospho-4-(cytidine 5'-diphospho)-2-C-methyl-D-erythritol. 4-(Cytidine 5'-diphospho)-2-C-methyl-D-erythritol + ATP <=> 2-Phospho-4-(cytidine 5'-diphospho)-2-C-methyl-D-erythritol + ADP (R05634, EC 2.7.1.148). Catalysed by 4-diphosphocytidyl-2-C-methyl-D-erythritol kinase: cu0564.
Step 5: 2-Phospho-4-(cytidine 5'-diphospho)-2-C-methyl-D-erythritol => 2-C-Methyl-D-erythritol 2,4-cyclodiphosphate. 2-Phospho-4-(cytidine 5'-diphospho)-2-C-methyl-D-erythritol <=> 2-C-Methyl-D-erythritol 2,4-cyclodiphosphate + CMP (R05637, EC 4.6.1.12). Catalysed by 2-C-methyl-D-erythritol 2,4-cyclodiphosphate synthase: cu1674.
Step 6: 2-C-Methyl-D-erythritol 2,4-cyclodiphosphate => 1-Hydroxy-2-methyl-2-butenyl 4-diphosphate. 2-C-Methyl-D-erythritol 2,4-cyclodiphosphate + 2 Reduced ferredoxin <=> 1-Hydroxy-2-methyl-2-butenyl 4-diphosphate + H2O + 2 Oxidized ferredoxin (R08689, EC 1.17.7.1). Catalysed by (E)-4-hydroxy-3-methylbut-2-enyl-diphosphate synthase: cu0833. Alternatively: 1-Hydroxy-2-methyl-2-butenyl 4-diphosphate + H2O + Oxidized flavodoxin <=> 2-C-Methyl-D-erythritol 2,4-cyclodiphosphate + Reduced flavodoxin (R10859, EC 1.17.7.3). Catalysed by (E)-4-hydroxy-3-methylbut-2-enyl-diphosphate synthase: cu0833.
Step 7: 1-Hydroxy-2-methyl-2-butenyl 4-diphosphate => Isopentenyl diphosphate. 1-Hydroxy-2-methyl-2-butenyl 4-diphosphate + 2 Reduced ferredoxin + 2 H+ <=> Isopentenyl diphosphate + 2 Oxidized ferredoxin + H2O (R05884, EC 1.17.7.4). Catalysed by 4-hydroxy-3-methylbut-2-en-1-yl diphosphate reductase: cu0618.
Step 8: Isopentenyl diphosphate <=> Dimethylallyl diphosphate. Reaction R01123. No gene is listed for this step.

Reaction sequence 2:
Step 1: Dimethylallyl diphosphate + Isopentenyl diphosphate => Geranyl diphosphate. Dimethylallyl diphosphate + Isopentenyl diphosphate <=> Diphosphate + Geranyl diphosphate (R01658, EC 2.5.1.1). Catalysed by geranylgeranyl diphosphate synthase, type I: cu1219.
Step 2: Geranyl diphosphate + Isopentenyl diphosphate => trans,trans-Farnesyl diphosphate. Geranyl diphosphate + Isopentenyl diphosphate <=> Diphosphate + trans,trans-Farnesyl diphosphate (R02003, EC 2.5.1.10). Catalysed by geranylgeranyl diphosphate synthase, type I: cu1219.
Step 3: trans,trans-Farnesyl diphosphate + Isopentenyl diphosphate => Geranylgeranyl diphosphate. trans,trans-Farnesyl diphosphate + Isopentenyl diphosphate <=> Diphosphate + Geranylgeranyl diphosphate (R02061, EC 2.5.1.29). Catalysed by geranylgeranyl diphosphate synthase, type I: cu1219.

Further reactions:
- Acetyl-CoA <=> Acetoacetyl-CoA. 2 Acetyl-CoA <=> CoA + Acetoacetyl-CoA (R00238, EC 2.3.1.9). Catalysed by acetyl-CoA C-acetyltransferase: fadA1 (cu0179), fadA2 (cu0535), fadA3 (cu1135).
- Geranyl diphosphate + Isopentenyl diphosphate => 2-cis,6-trans-Farnesyl diphosphate. Geranyl diphosphate + Isopentenyl diphosphate <=> 2-cis,6-trans-Farnesyl diphosphate + Diphosphate (R08528, EC 2.5.1.68). Catalysed by short-chain Z-isoprenyl diphosphate synthase: cu0602.
- 1-Hydroxy-2-methyl-2-butenyl 4-diphosphate => Dimethylallyl diphosphate. Dimethylallyl diphosphate + 2 Oxidized ferredoxin + H2O <=> 1-Hydroxy-2-methyl-2-butenyl 4-diphosphate + 2 Reduced ferredoxin + 2 H+ (R08210, EC 1.17.7.4). Catalysed by 4-hydroxy-3-methylbut-2-en-1-yl diphosphate reductase: cu0618.
- trans,trans-Farnesyl diphosphate => di-trans,poly-cis-Undecaprenyl diphosphate. trans,trans-Farnesyl diphosphate + 8 Isopentenyl diphosphate <=> di-trans,poly-cis-Undecaprenyl diphosphate + 8 Diphosphate (R06447, EC 2.5.1.31). Catalysed by undecaprenyl diphosphate synthase: cu1326.

The pathway described above: Terpenoid backbone biosynthesis - Corynebacterium urealyticum DSM 7109
KEGG pathway cur00900
Class: Metabolism > Metabolism of terpenoids and polyketides
